GCF_016458805.1 (allons42/eBiota): Oxidative Phosphorylation
Organism: an organism or community that the file does not name
38 reactions and 62 genes.
The model file names no subsystems; reactions are grouped by the subsystem or pathway that their identifiers have in BiGG, VMH, KEGG or MetaCyc, so a group may be only a fragment of its pathway.

reaction | equation | compartment | EC | gene rule | PMID
ATP synthase (four protons for one ATP) (periplasm) | ADP [cytosol] + Phosphate [cytosol] + 4 H+ [periplasm] => ATP [cytosol] + 3 H+ [cytosol] + H2O [cytosol] | several | 3.6.3.14 | (WP_096506708.1 and WP_124830316.1 and WP_124830319.1 and WP_124830321.1 and WP_199568554.1) or (WP_096506708.1 and WP_124830316.1 and WP_124830318.1 and WP_124830319.1 and WP_124830321.1 and WP_199568554.1) or (WP_025990054.1 and WP_124830316.1 and WP_124830317.1 and WP_124830318.1 and WP_124830319.1 and WP_124830321.1 and WP_199568554.1) | -
Cytochrome c oxidase, synechocystis (2 protons) | 4 H+ [cytosol] + 0.5 O2 [periplasm] + 2 Ferrocytochrome c6 [periplasm] => 2 H+ [periplasm] + H2O [periplasm] + 2 Ferricytochrome c6 [periplasm] | several | - | - | -
Cytochrome oxidase bd (ubiquinol-8: 2 protons) | 2 H+ [cytosol] + 0.5 O2 [cytosol] + Ubiquinol-8 [cytosol] => H2O [cytosol] + Ubiquinone-8 [cytosol] + 2 H+ [extracellular space] | several | - | WP_124827875.1 or (WP_124827875.1 and WP_124827876.1) | -
Cytochrome oxidase bd (ubiquinol-8: 2 protons) (periplasm) | 2 H+ [cytosol] + 0.5 O2 [cytosol] + Ubiquinol-8 [cytosol] => H2O [cytosol] + Ubiquinone-8 [cytosol] + 2 H+ [periplasm] | several | - | WP_124827875.1 or (WP_124826669.1 and WP_175760781.1) or (WP_124827875.1 and WP_124827876.1) | -
Cytochrome oxidase bo3 (ubiquinol-8: 2.5 protons) | 2.5 H+ [cytosol] + 0.5 O2 [cytosol] + Ubiquinol-8 [cytosol] => H2O [cytosol] + Ubiquinone-8 [cytosol] + 2.5 H+ [extracellular space] | several | - | WP_098555674.1 and WP_124829349.1 and WP_124829350.1 and WP_124829351.1 | -
Cytochrome oxidase bo3 (ubiquinol-8: 4 protons) (periplasm) | 4 H+ [cytosol] + 0.5 O2 [cytosol] + Ubiquinol-8 [cytosol] => H2O [cytosol] + Ubiquinone-8 [cytosol] + 4 H+ [periplasm] | several | - | WP_098555674.1 or (WP_098555674.1 and WP_124829350.1 and WP_124829351.1) or (WP_124829349.1 and WP_124829350.1 and WP_124829351.1) or (WP_098555674.1 and WP_124829349.1 and WP_124829350.1 and WP_124829351.1) | -
Formate dehydrogenase (quinone-8: 2 protons) | Formate [cytosol] + 3 H+ [cytosol] + Ubiquinone-8 [cytosol] => CO2 [cytosol] + Ubiquinol-8 [cytosol] + 2 H+ [extracellular space] | several | 1.2.2.1 | WP_124826361.1 and WP_175751645.1 | -
Formate dehydrogenase (quinone-8) (periplasm) | 2 H+ [cytosol] + Ubiquinone-8 [cytosol] + Formate [periplasm] => Ubiquinol-8 [cytosol] + CO2 [periplasm] + H+ [periplasm] | several | - | WP_124826361.1 or WP_175751645.1 or (WP_124826361.1 and WP_175751645.1) | -
Formate dehydrogenase (quinone-8) (periplasm) | 2 H+ [cytosol] + Ubiquinone-8 [cytosol] + Formate [periplasm] => CO2 [cytosol] + Ubiquinol-8 [cytosol] + H+ [periplasm] | several | 1.2.2.1 | WP_124826361.1 or (WP_124826361.1 and WP_175751645.1) | -
Glycerol-3-phosphate dehydrogenase (ubiquinone-8) | Glycerol 3-phosphate + Ubiquinone-8 => Dihydroxyacetone phosphate + Ubiquinol-8 | cytosol | - | WP_124828923.1 or WP_175770049.1 | -
Glucose dehydrogenase (ubiquinone-8 as acceptor) | Ubiquinone-8 [cytosol] + D-Glucose [extracellular space] + H2O [extracellular space] => Ubiquinol-8 [cytosol] + D-Gluconate [extracellular space] + H+ [extracellular space] | several | - | WP_124829520.1 | -
Glucose dehydrogenase (ubiquinone-8 as acceptor) (periplasm) | Ubiquinone-8 [cytosol] + D-Glucose [periplasm] + H2O [periplasm] => Ubiquinol-8 [cytosol] + D-Gluconate [periplasm] + H+ [periplasm] | several | - | WP_124829520.1 | -
L-Lactate dehydrogenase (ubiquinone) | L-Lactate + Ubiquinone-8 => Pyruvate + Ubiquinol-8 | cytosol | 1.1.2.3 | WP_175770138.1 or (WP_124829053.1 and WP_124829304.1 and WP_175770088.1) or (WP_124829304.1 and WP_124829394.1 and WP_175770088.1) | -
Pyruvate oxidase | H2O + Pyruvate + Ubiquinone-8 => Acetate + CO2 + Ubiquinol-8 | cytosol | - | WP_124830559.1 | -
NADH2r | H+ + NADH + Ubiquinone => NAD+ + Ubiquinol | cytosol | - | WP_096507614.1 and WP_096507616.1 and WP_175751225.1 | -
NADH dehydrogenase (ubiquinone-8 ) | H+ + NADH + Ubiquinone-8 => NAD+ + Ubiquinol-8 | cytosol | - | WP_124828413.1 or WP_175750659.1 or (WP_096507614.1 and WP_096507616.1 and WP_175751225.1) | -
NADPH Quinone Reductase (Ubiquinone-8) | H+ + NADPH + Ubiquinone-8 => NADP+ + Ubiquinol-8 | cytosol | - | WP_124827599.1 or WP_199568754.1 | -
QRr | H+ + NADPH + Ubiquinone => NADP+ + Ubiquinol | cytosol | - | WP_124827572.1 | -
Succinate dehyrdogenase | FADH2 + Ubiquinone-8 => FAD + Ubiquinol-8 | cytosol | - | WP_038570896.1 and WP_124826400.1 and WP_124826401.1 | -
Succinate dehydrogenase (irreversible) | Ubiquinone-8 + Succinate => Fumarate + Ubiquinol-8 | cytosol | - | (WP_038570896.1 and WP_124826400.1) or (WP_006399546.1 and WP_038570896.1 and WP_124826400.1) or (WP_038570896.1 and WP_124826400.1 and WP_124826401.1) | -
Thioredoxin reductase (NADPH) | H+ + NADPH + Oxidized thioredoxin => NADP+ + Reduced thioredoxin | cytosol | 1.8.1.9 | WP_096503613.1 or WP_124826245.1 or WP_124829852.1 or (WP_006402348.1 and WP_096503613.1) or (WP_124827432.1 and WP_199569003.1) | -
CYO1b | 0.5 O2 + 2 Ferrocytochrome c C42H53FeN8O6S2 => H2O + 2 Ferricytochrome c | cytosol | - | WP_096507400.1 and WP_124827852.1 and WP_124827853.1 and WP_124827854.1 | -
CYO1 KT | 2 H+ [cytosol] + Ubiquinol-8 [cytosol] + 2 Ferricytochrome c [cytosol] => Ubiquinone-8 [cytosol] + 2 H+ [periplasm] + 2 Ferrocytochrome c C42H53FeN8O6S2 [cytosol] | several | - | WP_124828650.1 and WP_124828651.1 and WP_175761248.1 | -
Cytochrome oxidase bd (menaquinol-8: 2 protons) (periplasm) | 2 H+ [cytosol] + Menaquinol 8 [cytosol] + 0.5 O2 [cytosol] => H2O [cytosol] + Menaquinone 8 [cytosol] + 2 H+ [periplasm] | several | - | WP_124827875.1 or WP_174927552.1 or (WP_124827875.1 and WP_124827876.1) | -
Formate Dehydrogenase (menaquinone-8: 2 protons) | Formate [cytosol] + 3 H+ [cytosol] + Menaquinone 8 [cytosol] => CO2 [cytosol] + Menaquinol 8 [cytosol] + 2 H+ [extracellular space] | several | 1.2.2.1 | WP_124826361.1 and WP_175751645.1 | -
Nitrate reductase (Menaquinol-8) | 2 H+ [cytosol] + Menaquinol 8 [cytosol] + Nitrate [cytosol] => H2O [cytosol] + Menaquinone 8 [cytosol] + Nitrite [cytosol] + 2 H+ [extracellular space] | several | - | - | -
Formate Dehydrogenase (menaquinone-8) (periplasm) | 2 H+ [cytosol] + Menaquinone 8 [cytosol] + Formate [periplasm] => Menaquinol 8 [cytosol] + CO2 [periplasm] + H+ [periplasm] | several | - | WP_124826361.1 or WP_175751645.1 or (WP_124826361.1 and WP_175751645.1) | -
Formate Dehydrogenase (menaquinone-8) (periplasm) | 2 H+ [cytosol] + Menaquinone 8 [cytosol] + Formate [periplasm] => CO2 [cytosol] + Menaquinol 8 [cytosol] + H+ [periplasm] | several | 1.2.2.1 | WP_124826361.1 or (WP_124826361.1 and WP_175751645.1) | -
Glycerol-3-phosphate dehydrogenase (menaquinone-8) | Glycerol 3-phosphate + Menaquinone 8 => Dihydroxyacetone phosphate + Menaquinol 8 | cytosol | - | WP_175770049.1 | -
L-Lactate dehydrogenase (menaquinone) | L-Lactate + Menaquinone 8 => Menaquinol 8 + Pyruvate | cytosol | 1.1.2.3 | WP_175770138.1 or (WP_124829053.1 and WP_124829304.1 and WP_175770088.1) or (WP_124829304.1 and WP_124829394.1 and WP_175770088.1) | -
NADH dehydrogenase (menaquinone-8 & 0 protons) | H+ + Menaquinone 8 + NADH => Menaquinol 8 + NAD+ | cytosol | - | WP_124828413.1 or WP_175751163.1 or (WP_096507614.1 and WP_096507616.1 and WP_175751225.1) | -
NADH dehydrogenase (menaquinone-8 & 3 protons) (periplasm) | 4 H+ [cytosol] + Menaquinone 8 [cytosol] + NADH [cytosol] => Menaquinol 8 [cytosol] + NAD+ [cytosol] + 3 H+ [periplasm] | several | 1.6.5.3 | WP_096507614.1 or (WP_004185739.1 and WP_096507613.1 and WP_096507614.1 and WP_096507621.1 and WP_124827565.1 and WP_124827566.1 and WP_124827568.1 and WP_175751225.1) | -
NADPH Quinone Reductase (Menaquinone-8) | H+ + Menaquinone 8 + NADPH => Menaquinol 8 + NADP+ | cytosol | - | WP_175751163.1 | -
Nitrite Reductase (NADH) | 5 H+ + 3 NADH + Nitrite => 2 H2O + 3 NAD+ + Ammonium | cytosol | 1.7.1.4 | WP_199568847.1 or (WP_124825311.1 and WP_199568847.1) | -
Dimethyl sulfoxide reductase (Demethylmenaquinol 8) (periplasm) | 2-Demethylmenaquinol 8 [cytosol] + Dimethyl sulfoxide [periplasm] => 2-Demethylmenaquinone 8 [cytosol] + Dimethyl sulfide [periplasm] + H2O [periplasm] | several | - | - | -
Glycerol-3-phosphate dehydrogenase (demethylmenaquinone-8) | 2-Demethylmenaquinone 8 + Glycerol 3-phosphate => 2-Demethylmenaquinol 8 + Dihydroxyacetone phosphate | cytosol | 1.1.99.5 | WP_175770049.1 | -
Trimethylamine N-oxide reductase (demethylmenaquinol 8) (periplasm) | 2-Demethylmenaquinol 8 [cytosol] + H+ [periplasm] + Trimethylamine N-oxide [periplasm] => 2-Demethylmenaquinone 8 [cytosol] + H2O [periplasm] + Trimethylamine [periplasm] | several | - | - | -
NADH dehydrogenase (demethylmenaquinone-8 & 0 protons) | 2-Demethylmenaquinone 8 + H+ + NADH => 2-Demethylmenaquinol 8 + NAD+ | cytosol | - | WP_124828413.1 or (WP_096507614.1 and WP_096507616.1 and WP_175751225.1) | -

Genes: WP_096506708.1, WP_124830316.1, WP_124830319.1, WP_124830321.1, WP_199568554.1, WP_124830318.1, WP_025990054.1, WP_124830317.1, WP_096507400.1, WP_124827852.1, WP_124827853.1, WP_124827854.1, WP_124828650.1, WP_124828651.1, WP_175761248.1, WP_124827875.1, WP_124827876.1, WP_174927552.1, WP_124826669.1, WP_175760781.1, WP_098555674.1, WP_124829349.1, WP_124829350.1, WP_124829351.1, WP_124826361.1, WP_175751645.1, WP_124828923.1, WP_175770049.1, WP_124829520.1, WP_175770138.1, WP_124829053.1, WP_124829304.1, WP_175770088.1, WP_124829394.1, WP_124828413.1, WP_175751163.1, WP_096507614.1, WP_096507616.1, WP_175751225.1, WP_004185739.1, WP_096507613.1, WP_096507621.1, WP_124827565.1, WP_124827566.1, WP_124827568.1, WP_175750659.1, WP_124827599.1, WP_199568754.1, WP_199568847.1, WP_124825311.1, WP_124830559.1, WP_124827572.1, WP_038570896.1, WP_124826400.1, WP_124826401.1, WP_006399546.1, WP_096503613.1, WP_124826245.1, WP_124829852.1, WP_006402348.1, WP_124827432.1, WP_199569003.1